One subsystem of Soybean_GSMM (LucianaMartins26/DielModels), a genome-scale metabolic model of an organism or community that the file does not name: 3 reactions and 4 genes.
The model file names no subsystems; reactions are grouped by the subsystem or pathway that their identifiers have in BiGG, VMH, KEGG or MetaCyc, so a group may be only a fragment of its pathway.

1. magnesium-protoporphyrin-IX 13-monomethyl ester,NADPH:oxygen monooxygenase
   magnesium-protoporphyrin IX 13-monomethyl ester + NADPH + oxygen + H+ => 131-hydroxy-magnesium-protoporphyrin IX 13-monomethyl ester + NADP + H2O  (compartment p)
   Genes: GN7V-65070 or GN7V-67011 or GN7V-47932 or GN7V-64080

2. 131-hydroxy-magnesium-protoporphyrin IX 13-monomethyl ester 13-dehydrogenase
   131-hydroxy-magnesium-protoporphyrin IX 13-monomethyl ester + NADPH + oxygen + H+ => 131-oxo-magnesium-protoporphyrin IX 13-monomethyl ester + NADP + 2 H2O  (compartment p)
   Genes: GN7V-65070 or GN7V-67011 or GN7V-47932 or GN7V-64080

3. 131-oxo-magnesium-protoporphyrin IX 13-monomethyl ester dehydrogenase
   131-oxo-magnesium-protoporphyrin IX 13-monomethyl ester + NADPH + oxygen => 2,4-divinyl protochlorophyllide a + NADP + 2 H2O  (compartment p)
   Genes: GN7V-65070 or GN7V-67011 or GN7V-47932 or GN7V-64080

Subsystem: 3,8-divinyl-chlorophyllide a biosynthesis III (aerobic, light independent)